One subsystem of 1014.5 (emmamglass/ProbioticsAndWomensHealth), a genome-scale metabolic model of Weeksella virosa: 6 reactions and 16 genes.
The model file names no subsystems; reactions are grouped by the subsystem or pathway that their identifiers have in BiGG, VMH, KEGG or MetaCyc, so a group may be only a fragment of its pathway.
The model names genes by KEGG entries, such as azc:AZC_0928. These are probably homologs, not this organism's own genes.

1. ATP:selenate adenylyltransferase, EC 2.7.7.4
   Selenate + ATP <-> PPi + Adenylylselenate  (cytosol)
   Genes: azc:AZC_0928 or dex:HWD60_19045 or aol:S58_11700 or fer:FNB15_04195 or asz:ASN_3690 or fsu:Fisuc_0147

2. Hydrogen selenide:NADP+ oxidoreductase, EC 1.8.1.-, 1.8.1.9
   Selenite + 3 NADPH + 4 H+ <-> Selenide + 3 H2O + 3 NADP  (cytosol)
   Genes: emt:CPZ25_015905 or nom:AAT17_03620 or msao:MYCSP_12190 or wvi:Weevi_1990 or wvi:Weevi_1797 or mcv:BN43_30583 or wvi:Weevi_1227

3. methaneselenol:NADP+ oxidoreductase, EC 1.8.1.9
   Methylselenic acid + 2 NADPH + 3 H+ <-> Methaneselenol + 2 H2O + 2 NADP  (cytosol)
   Genes: emt:CPZ25_015905 or nom:AAT17_03620 or msao:MYCSP_12190 or wvi:Weevi_1990 or wvi:Weevi_1797 or mcv:BN43_30583 or wvi:Weevi_1227

4. Selenomethionine methanethiol-lyase (deaminating), EC 4.4.1.1, 4.4.1.11
   Selenomethionine + H2O <-> Methaneselenol + NH3 + 2-Oxobutyrate  (cytosol)
   Genes: cbi:CLJ_B0032

5. Selenocystathionine L-homocysteine-lyase (deaminating), EC 4.4.1.8
   H2O + Selenocystathionine <-> NH3 + Pyruvate + Selenohomocysteine  (cytosol)
   Genes: wvi:Weevi_1152

6. 5-methyltetrahydropteroyltri-L-glutamate:L-selenohomocysteine Se-methyltransferase, EC 2.1.1.13, 2.1.1.14
   5-Methyltetrahydropteroyltri-L-glutamate + Selenohomocysteine <-> Tetrahydropteroyltri-L-glutamate + Selenomethionine  (cytosol)
   Genes: daa:AKL17_2636

Genes: azc:AZC_0928, dex:HWD60_19045, aol:S58_11700, fer:FNB15_04195, asz:ASN_3690, fsu:Fisuc_0147, emt:CPZ25_015905, nom:AAT17_03620, msao:MYCSP_12190, wvi:Weevi_1990, wvi:Weevi_1797, mcv:BN43_30583, wvi:Weevi_1227, cbi:CLJ_B0032, wvi:Weevi_1152, daa:AKL17_2636

Subsystem: Selenocompound metabolism